One subsystem of 2702.521 (emmamglass/bacterialvaginosis_interactions), a genome-scale metabolic model of Gardnerella vaginalis: 4 reactions and 5 genes.
The model file names no subsystems; reactions are grouped by the subsystem or pathway that their identifiers have in BiGG, VMH, KEGG or MetaCyc, so a group may be only a fragment of its pathway.
Gene identifiers with a prefix, such as mtv:RVBD_0781, appear to be sequence matches in KEGG and can belong to other species.

reaction | equation | compartment | EC | gene rule | PMID
3,4-Dihydroxy-L-Phenylalanine:Oxygen 4,5-Oxidoreductase (Recyclizing) | O2 + L-Dopa => 4-(L-Alanin-3-yl)-2-hydroxy-cis,cis-muconate 6-semialdehyde + H+ | cytosol | 1.13.11.-, 1.13.11.29 | mtv:RVBD_0781 | -
3-(4-Hydroxyphenyl)pyruvate keto-enol-isomerase | p-hydroxyphenylpyruvate => 4-Hydroxy-enol-phenylpyruvate | cytosol | 5.3.2.1 | nop:Nos7524_1812 | -
3,4-Dihydroxyphenylglycolaldehyde Reductase | 3,4-Dihydroxymandelaldehyde + NADH + H+ <=> 3,4-Dihydroxyphenylethyleneglycol + NAD | cytosol | 1.1.1.1 | gvh:HMPREF9231_0240 or gvg:HMPREF0421_20841 | -
3-Fumarylpyruvate Fumarylhydrolase | 3-Fumarylpyruvate + H2O => Pyruvate + H+ + Fumarate | cytosol | 3.7.1.-, 3.7.1.20, 3.7.1.5 | nsl:BOX37_19980 | -

Genes: mtv:RVBD_0781, nop:Nos7524_1812, gvh:HMPREF9231_0240, gvg:HMPREF0421_20841, nsl:BOX37_19980

Subsystem: Tyrosine metabolism